One subsystem of Model Exported from COBRA Toolbox (emilpaulitz/PCM), a genome-scale metabolic model of an organism or community that the file does not name: 4 reactions and 3 genes.

reaction | equation | compartment | EC | gene rule | PMID
GTP:uridine 5'-phosphotransferase | Uridine + Guanosine triphosphate + 4.70573 prot_Q9LK34 -> H+, proton + Uridine 5-phosphate + Guanosine diphosphate | chloroplast | 2.7.1.48 | At3g27190 | -
UMP:diphosphate phospho-alpha-D-ribosyltransferase | Diphosphate, Pyrophosphate + Uridine 5-phosphate + 1.46607 prot_Q9M336 -> 5-Phosphoribosyl 1-pyrophosphate + Uracil | chloroplast | 2.4.2.9 | At3g53900 | -
UMP:diphosphate phospho-alpha-D-ribosyltransferase (reversible) | 5-Phosphoribosyl 1-pyrophosphate + Uracil + 1.46607 prot_Q9M336 -> Diphosphate, Pyrophosphate + Uridine 5-phosphate | chloroplast | 2.4.2.9 | At3g53900 | -
GTP:uridine 5'-phosphotransferase | Uridine + Guanosine triphosphate + 4.72483 prot_Q9FKS0 -> H+, proton + Uridine 5-phosphate + Guanosine diphosphate | chloroplast | 2.7.1.48 | At5g40870 | -

Genes: At3g53900, At3g27190, At5g40870

Subsystem: MetaCyc:pyrimidine salvage pathway